One subsystem of Generated by homology with MetaCyc database (JunGeng/Microbiota-D3), a genome-scale metabolic model of an organism or community that the file does not name: 4 reactions and 6 genes.

1. arginosuccinate synthetase;argininosuccinate synthase, EC 6.3.4.5
   ATP + L-aspartate + L-citrulline → AMP + L-arginino-succinate + diphosphate + H+  (system)
   Genes: WP_005352819.1

2. argininosuccinate lyase;argininosuccinase, EC 4.3.2.1
   L-arginino-succinate ⇌ L-arginine + fumarate  (system)
   Genes: WP_005352823.1

3. acetylornithine aminotransferase;acetylornithine transaminase;N-acetylornithine aminotransferase, EC 2.6.1.11
   2-oxoglutarate + N-acetyl-L-ornithine ⇌ N-acetyl-L-glutamate 5-semialdehyde + L-glutamate  (system)
   Genes: WP_005352841.1

4. carbamoyl phosphate synthase;carbamoyl-phosphate synthetase;carbamoyl phosphate synthetase;glutamine-dependent carbamoyl-phosphate synthase;carbamoyl-phosphate synthase (glutamine-hydrolysing), EC 6.3.5.5
   2 ATP + L-glutamine + hydrogencarbonate + H2O → 2 ADP + carbamoyl phosphate + L-glutamate + 2 H+ + phosphate  (system)
   Genes: WP_005352795.1 or WP_005354265.1 or WP_005354269.1

Genes: WP_005352819.1, WP_005352823.1, WP_005352841.1, WP_005352795.1, WP_005354265.1, WP_005354269.1

Subsystem: L-arginine biosynthesis III (via N-acetyl-L-citrulline)